GCA_023347275.1 (dienerlab/2026_strain_course): hydrogen to fumarate electron transfer
Organism: an organism or community that the file does not name
7 reactions.

reaction | equation | compartment | EC | gene rule | PMID
rxn08527_c0: fumarate reductase | Fumarate + Menaquinol 8 -> Succinate + Menaquinone 8 | cytosol | 1.3.5.1 | - | -
rxn09272_c0: fumarate reductase complex (i.e. FRD, involved in anaerobic respiration, repressed in aerobic respiration) | Succinate + Ubiquinone-8 -> Fumarate + Ubiquinol-8 | cytosol | 1.3.5.1 | - | -
rxn08528_c0: fumarate reductase | Fumarate + 2-Demethylmenaquinol 8 -> Succinate + 2-Demethylmenaquinone 8 | cytosol | 1.3.5.1 | - | -
rxn09417_c0: Succinic dehydrogenase | Succinate + Ubiquinone-6 -> Fumarate + Ubiquinol-6 | cytosol | 1.3.5.1 | - | -
rxn10619_c0: fumarate reductase | Fumarate + Menaquinol6 -> Succinate + Menaquinone6 | cytosol | 1.3.5.1 | - | -
rxn13706_c0: succinate dehydrogenase (menaquinol 7:0 proton) | Fumarate [cytosol] + mql7 [extracellular space] <-> Succinate [cytosol] + Menaquinone 7 [extracellular space] | several | 1.3.5.1 | - | -
rxn13707_c0: succinate dehydrogenase (methylmenaquinol 7: 0proton) | Fumarate [cytosol] + methymenaquinol 7 [extracellular space] -> Succinate [cytosol] + methylmenaquinone 7 [extracellular space] | several | 1.3.5.1 | - | -